A KEGG organism pathway
Organism: Ehrlichia chaffeensis Wakulla (Prokaryotes > Bacteria > Alphaproteobacteria > Ehrlichia)
Derived from the reference map by orthology, which does not show that the pathway is active here.

## Reaction sequence 1
1. L-Glutamate => N-Acetyl-L-glutamate. Acetyl-CoA + L-Glutamate <=> CoA + N-Acetyl-L-glutamate (R00259, EC 2.3.1.1). Catalysed by glutamate N-acetyltransferase / amino-acid N-acetyltransferase: argJ (ECHWAK_0452).
2. N-Acetyl-L-glutamate => N-Acetyl-L-glutamate 5-phosphate. ATP + N-Acetyl-L-glutamate <=> ADP + N-Acetyl-L-glutamate 5-phosphate (R02649, EC 2.7.2.8). Catalysed by acetylglutamate kinase: argB (ECHWAK_0532).
3. N-Acetyl-L-glutamate 5-phosphate => N-Acetyl-L-glutamate 5-semialdehyde. N-Acetyl-L-glutamate 5-semialdehyde + Orthophosphate + NADP+ <=> N-Acetyl-L-glutamate 5-phosphate + NADPH + H+ (R03443, EC 1.2.1.38). Catalysed by N-acetyl-gamma-glutamyl-phosphate reductase: argC (ECHWAK_0147).
4. N-Acetyl-L-glutamate 5-semialdehyde => N-Acetylornithine. N-Acetylornithine + 2-Oxoglutarate <=> N-Acetyl-L-glutamate 5-semialdehyde + L-Glutamate (R02283, EC 2.6.1.11). Catalysed by acetylornithine/N-succinyldiaminopimelate aminotransferase: argD (ECHWAK_0261).
5. N-Acetylornithine <=> L-Ornithine. N-Acetylornithine + L-Glutamate <=> L-Ornithine + N-Acetyl-L-glutamate (R02282, EC 2.3.1.35). Catalysed by glutamate N-acetyltransferase / amino-acid N-acetyltransferase: argJ.

## Reaction sequence 2
1. Carbamoyl phosphate + L-Ornithine => L-Citrulline. Carbamoyl phosphate + L-Ornithine <=> Orthophosphate + L-Citrulline (R01398, EC 2.1.3.3). Catalysed by ornithine carbamoyltransferase: argF (ECHWAK_0997).
2. L-Citrulline + L-Aspartate => N-(L-Arginino)succinate. ATP + L-Citrulline + L-Aspartate <=> AMP + Diphosphate + N-(L-Arginino)succinate (R01954, EC 6.3.4.5). Catalysed by argininosuccinate synthase: argG (ECHWAK_0449).
3. N-(L-Arginino)succinate => L-Arginine + Fumarate. N-(L-Arginino)succinate <=> Fumarate + L-Arginine (R01086, EC 4.3.2.1). Catalysed by argininosuccinate lyase: argH (ECHWAK_0218).

## Reaction sequence 3 (genes listed for only part of it)
1. Ammonia => L-Glutamine. ATP + L-Glutamate + Ammonia <=> ADP + Orthophosphate + L-Glutamine (R00253, EC 6.3.1.2). Catalysed by glutamine synthetase: ECHWAK_0176, glnA (ECHWAK_0989).
2. L-Glutamine => Carbamoyl phosphate. 2 ATP + L-Glutamine + HCO3- + H2O <=> 2 ADP + Orthophosphate + L-Glutamate + Carbamoyl phosphate (R00575, EC 6.3.5.5). Catalysed by carbamoyl-phosphate synthase large subunit: carB (ECHWAK_0732); carbamoyl-phosphate synthase small subunit: carA (ECHWAK_0613).
3. Carbamoyl phosphate => L-Citrulline. Reaction R01398 (argF), as in step 1 of reaction sequence 2.
4. L-Citrulline => N-(L-Arginino)succinate. Reaction R01954 (argG), as in step 2 of reaction sequence 2.
5. N-(L-Arginino)succinate => L-Arginine. Reaction R01086 (argH), as in step 3 of reaction sequence 2.
6. L-Arginine => CO2 + Ammonia. Reaction R13308. No gene is listed for this step.

## Further reactions
  L-Glutamate <=> Ammonia. L-Glutamate + NAD+ + H2O <=> 2-Oxoglutarate + Ammonia + NADH + H+ (R00243, EC 1.4.1.2). Catalysed by glutamate dehydrogenase: ECHWAK_0368.
  L-Glutamine => Ammonia. L-Glutamine + H2O <=> L-Glutamate + Ammonia (R00256, EC 3.5.1.2, 6.3.5.5). Catalysed by carbamoyl-phosphate synthase large subunit: carB; carbamoyl-phosphate synthase small subunit: carA; phosphoribosylformylglycinamidine synthase subunit PurQ / glutaminase: ECHWAK_0749.
  2-Oxoglutarate => L-Glutamate. L-Aspartate + 2-Oxoglutarate <=> Oxaloacetate + L-Glutamate (R00355, EC 2.6.1.1). Catalysed by aspartate aminotransferase: ECHWAK_0400.

This pathway is Arginine biosynthesis - Ehrlichia chaffeensis Wakulla.
KEGG pathway echw00220
Class: Metabolism > Amino acid metabolism

## Modules complete in this genome
  Ornithine biosynthesis, glutamate => ornithine (M00028)
  Arginine biosynthesis, ornithine => arginine (M00844)
